GCA_900637515.1 (dienerlab/2026_strain_course): muropeptide degradation
Organism: an organism or community that the file does not name
12 reactions and 1 gene.

- H2O + Cys-Gly => Glycine + L-Cysteine in the cytosol. L-cysteinylglycine dipeptidase (EC 3.4.13.18), encoded by LR134375_1_254.
- H2O + Carnosine <=> beta-Alanine + L-Histidine in the cytosol. Nalpha-(beta-alanyl)-L-histidine hydrolase (EC 3.4.13.18), encoded by LR134375_1_254.
- H2O + Homocarnosine <=> L-Histidine + GABA in the cytosol. alpha-Aminobutyryl histidine hydrolase (EC 3.4.13.18), encoded by LR134375_1_254.
- H2O + L-alanine-L-glutamate <=> L-Glutamate + L-Alanine in the cytosol. L-alanyl-gamma-L-glutamate peptidase (EC 3.4.13.18), encoded by LR134375_1_254.
- H2O + ala-L-asp-L => L-Aspartate + L-Alanine in the cytosol. aminopeptidase (EC 3.4.13.18), encoded by LR134375_1_254.
- H2O + Gly-Met => L-Methionine + Glycine in the cytosol. aminopeptidase (EC 3.4.13.18), encoded by LR134375_1_254.
- H2O + gly-asp-L => L-Aspartate + Glycine in the cytosol. aminopeptidase (EC 3.4.13.18), encoded by LR134375_1_254.
- H2O + Ala-Gln => L-Glutamine + L-Alanine in the cytosol. aminopeptidase (EC 3.4.13.18), encoded by LR134375_1_254.
- H2O + L-alanylglycine => L-Alanine + Glycine in the cytosol. aminopeptidase (EC 3.4.13.18), encoded by LR134375_1_254.
- H2O + Ala-His => L-Alanine + L-Histidine in the cytosol. aminopeptidase (EC 3.4.13.18), encoded by LR134375_1_254.
- H2O + Ala-Leu => L-Alanine + L-Leucine in the cytosol. aminopeptidase (EC 3.4.13.18), encoded by LR134375_1_254.
- H2O + Gly-Gln => L-Glutamine + Glycine in the cytosol. aminopeptidase (EC 3.4.13.18), encoded by LR134375_1_254.